# Biosynthesis of amino acids - Anaerotruncus colihominis
KEGG pathway acol01230
Organism: Anaerotruncus colihominis (Prokaryotes > Bacteria > Clostridia > Anaerotruncus)
Projected from a reference pathway through KEGG orthologs, so not all of it need apply to this organism.
Class: Pathway map

This map presents a modular architecture of the biosynthesis pathways of twenty amino acids, which may be viewed as consisting of the core part and its extensions. The core part is the KEGG module for conversion of three-carbon compounds from glyceraldehyde-3P to pyruvate, together with the pathways around serine and glycine. This KEGG module is the most conserved one in the KEGG MODULE database and is found in almost all the completely sequenced genomes. The extensions are the pathways containing the reaction modules RM001, RM033, RM032, and RM002 for biosynthesis of branched-chain amino acids (left) and basic amino acids (bottom), and the pathways for biosynthesis of histidine and aromatic amino acids (top right). It is interesting to note that the so-called essential amino acids that cannot be synthesized in human and other organisms generally appear in these extensions. Furthermore, the bottom extension of basic amino acids appears to be most divergent containing multiple pathways for lysine biosynthesis and multiple gene sets for arginine biosynthesis.

## Lysine biosynthesis, DAP aminotransferase pathway, aspartate => lysine (module M00527, complete in this genome)
1. L-Aspartate => 4-Phospho-L-aspartate. ATP + L-Aspartate <=> ADP + 4-Phospho-L-aspartate (R00480, EC 2.7.2.4). Catalysed by aspartate kinase: K5I23_14805.
2. 4-Phospho-L-aspartate => L-Aspartate 4-semialdehyde. L-Aspartate 4-semialdehyde + Orthophosphate + NADP+ <=> 4-Phospho-L-aspartate + NADPH + H+ (R02291, EC 1.2.1.11). Catalysed by aspartate-semialdehyde dehydrogenase: asd (K5I23_15650).
3. L-Aspartate 4-semialdehyde => (2S,4S)-4-Hydroxy-2,3,4,5-tetrahydrodipicolinate. L-Aspartate 4-semialdehyde + Pyruvate <=> (2S,4S)-4-Hydroxy-2,3,4,5-tetrahydrodipicolinate + H2O (R10147, EC 4.3.3.7). Catalysed by 4-hydroxy-tetrahydrodipicolinate synthase: dapA (K5I23_04325), dapA (K5I23_15655).
4. (2S,4S)-4-Hydroxy-2,3,4,5-tetrahydrodipicolinate => 2,3,4,5-Tetrahydrodipicolinate. 2,3,4,5-Tetrahydrodipicolinate + NAD+ + H2O <=> (2S,4S)-4-Hydroxy-2,3,4,5-tetrahydrodipicolinate + NADH + H+ (R04198, EC 1.17.1.8). Catalysed by 4-hydroxy-tetrahydrodipicolinate reductase: dapB (K5I23_15660). Alternatively: 2,3,4,5-Tetrahydrodipicolinate + NADP+ + H2O <=> (2S,4S)-4-Hydroxy-2,3,4,5-tetrahydrodipicolinate + NADPH + H+ (R04199, EC 1.17.1.8). Catalysed by 4-hydroxy-tetrahydrodipicolinate reductase: dapB.
5. 2,3,4,5-Tetrahydrodipicolinate => LL-2,6-Diaminoheptanedioate. LL-2,6-Diaminoheptanedioate + 2-Oxoglutarate <=> 2,3,4,5-Tetrahydrodipicolinate + L-Glutamate + H2O (R07613, EC 2.6.1.83). Catalysed by LL-diaminopimelate aminotransferase: K5I23_04875, K5I23_14980.
6. LL-2,6-Diaminoheptanedioate <=> meso-2,6-Diaminoheptanedioate (R02735, EC 5.1.1.7). Catalysed by diaminopimelate epimerase: dapF (K5I23_14975).
7. meso-2,6-Diaminoheptanedioate => L-Lysine. meso-2,6-Diaminoheptanedioate <=> L-Lysine + CO2 (R00451, EC 4.1.1.20). Catalysed by diaminopimelate decarboxylase: lysA (K5I23_01610).

## Histidine biosynthesis, PRPP => histidine (module M00026, complete in this genome)
1. 5-Phospho-alpha-D-ribose 1-diphosphate => 1-(5-Phospho-D-ribosyl)-ATP. 1-(5-Phospho-D-ribosyl)-ATP + Diphosphate <=> ATP + 5-Phospho-alpha-D-ribose 1-diphosphate (R01071, EC 2.4.2.17). Catalysed by ATP phosphoribosyltransferase: hisG (K5I23_15710); ATP phosphoribosyltransferase regulatory subunit: hisZ (K5I23_15715).
2. 1-(5-Phospho-D-ribosyl)-ATP => Phosphoribosyl-AMP. 1-(5-Phospho-D-ribosyl)-ATP + H2O <=> Phosphoribosyl-AMP + Diphosphate (R04035, EC 3.6.1.31). Catalysed by phosphoribosyl-ATP pyrophosphohydrolase: hisE (K5I23_15670).
3. Phosphoribosyl-AMP => 5-(5-Phospho-D-ribosylaminoformimino)-1-(5-phosphoribosyl)-imidazole-4-carboxamide. Phosphoribosyl-AMP + H2O <=> 5-(5-Phospho-D-ribosylaminoformimino)-1-(5-phosphoribosyl)-imidazole-4-carboxamide (R04037, EC 3.5.4.19). Catalysed by phosphoribosyl-AMP cyclohydrolase: hisI (K5I23_15675).
4. 5-(5-Phospho-D-ribosylaminoformimino)-1-(5-phosphoribosyl)-imidazole-4-carboxamide <=> N-(5'-Phospho-D-1'-ribulosylformimino)-5-amino-1-(5''-phospho-D-ribosyl)-4-imidazolecarboxamide (R04640, EC 5.3.1.16). Catalysed by phosphoribosylformimino-5-aminoimidazole carboxamide ribotide isomerase: hisA (K5I23_15685).
5. N-(5'-Phospho-D-1'-ribulosylformimino)-5-amino-1-(5''-phospho-D-ribosyl)-4-imidazolecarboxamide => D-erythro-1-(Imidazol-4-yl)glycerol 3-phosphate. N-(5'-Phospho-D-1'-ribulosylformimino)-5-amino-1-(5''-phospho-D-ribosyl)-4-imidazolecarboxamide + L-Glutamine <=> D-erythro-1-(Imidazol-4-yl)glycerol 3-phosphate + 1-(5'-Phosphoribosyl)-5-amino-4-imidazolecarboxamide + L-Glutamate (R04558, EC 4.3.2.10). Catalysed by imidazole glycerol-phosphate synthase subunit HisF: hisF (K5I23_15680); imidazole glycerol-phosphate synthase subunit HisH: hisH (K5I23_15690).
6. D-erythro-1-(Imidazol-4-yl)glycerol 3-phosphate => 3-(Imidazol-4-yl)-2-oxopropyl phosphate. D-erythro-1-(Imidazol-4-yl)glycerol 3-phosphate <=> 3-(Imidazol-4-yl)-2-oxopropyl phosphate + H2O (R03457, EC 4.2.1.19). Catalysed by imidazoleglycerol-phosphate dehydratase: hisB (K5I23_15695).
7. 3-(Imidazol-4-yl)-2-oxopropyl phosphate => L-Histidinol phosphate. L-Histidinol phosphate + 2-Oxoglutarate <=> 3-(Imidazol-4-yl)-2-oxopropyl phosphate + L-Glutamate (R03243, EC 2.6.1.9). Catalysed by histidinol-phosphate aminotransferase: K5I23_15700.
8. L-Histidinol phosphate => L-Histidinol. L-Histidinol phosphate + H2O <=> L-Histidinol + Orthophosphate (R03013, EC 3.1.3.15). Catalysed by histidinol-phosphatase (PHP family): K5I23_01940.
9. L-Histidinol => L-Histidinal. L-Histidinol + NAD+ <=> L-Histidinal + NADH + H+ (R03012, EC 1.1.1.23). Catalysed by histidinol dehydrogenase: hisD (K5I23_15705).
10. L-Histidinal => L-Histidine. L-Histidinal + H2O + NAD+ <=> L-Histidine + NADH + H+ (R01163, EC 1.1.1.23). Catalysed by histidinol dehydrogenase: hisD.

## Ornithine biosynthesis, glutamate => ornithine (module M00028, complete in this genome)
1. L-Glutamate => N-Acetyl-L-glutamate. Acetyl-CoA + L-Glutamate <=> CoA + N-Acetyl-L-glutamate (R00259, EC 2.3.1.1). Catalysed by glutamate N-acetyltransferase / amino-acid N-acetyltransferase: argJ (K5I23_07670).
2. N-Acetyl-L-glutamate => N-Acetyl-L-glutamate 5-phosphate. ATP + N-Acetyl-L-glutamate <=> ADP + N-Acetyl-L-glutamate 5-phosphate (R02649, EC 2.7.2.8). Catalysed by acetylglutamate kinase: argB (K5I23_07675).
3. N-Acetyl-L-glutamate 5-phosphate => N-Acetyl-L-glutamate 5-semialdehyde. N-Acetyl-L-glutamate 5-semialdehyde + Orthophosphate + NADP+ <=> N-Acetyl-L-glutamate 5-phosphate + NADPH + H+ (R03443, EC 1.2.1.38). Catalysed by N-acetyl-gamma-glutamyl-phosphate reductase: argC (K5I23_07665).
4. N-Acetyl-L-glutamate 5-semialdehyde => N-Acetylornithine. N-Acetylornithine + 2-Oxoglutarate <=> N-Acetyl-L-glutamate 5-semialdehyde + L-Glutamate (R02283, EC 2.6.1.11). Catalysed by acetylornithine/N-succinyldiaminopimelate aminotransferase: K5I23_07680.
5. N-Acetylornithine => L-Ornithine. N-Acetylornithine + H2O <=> Acetate + L-Ornithine (R00669, EC 3.5.1.16). Catalysed by acetylornithine deacetylase: K5I23_09905. Alternatively: N-Acetylornithine + L-Glutamate <=> L-Ornithine + N-Acetyl-L-glutamate (R02282, EC 2.3.1.35). Catalysed by glutamate N-acetyltransferase / amino-acid N-acetyltransferase: argJ.

## Glycolysis, core module involving three-carbon compounds (module M00002, complete in this genome)
1. Glycerone phosphate <=> D-Glyceraldehyde 3-phosphate. D-Glyceraldehyde 3-phosphate <=> Glycerone phosphate (R01015, EC 5.3.1.1). Catalysed by triosephosphate isomerase (TIM): tpiA (K5I23_06105), K5I23_08720.
2. D-Glyceraldehyde 3-phosphate <=> 3-Phospho-D-glyceroyl phosphate. D-Glyceraldehyde 3-phosphate + Orthophosphate + NAD+ <=> 3-Phospho-D-glyceroyl phosphate + NADH + H+ (R01061, EC 1.2.1.12). Catalysed by glyceraldehyde 3-phosphate dehydrogenase (phosphorylating): gap (K5I23_10370).
3. 3-Phospho-D-glyceroyl phosphate <=> 3-Phospho-D-glycerate. ATP + 3-Phospho-D-glycerate <=> ADP + 3-Phospho-D-glyceroyl phosphate (R01512, EC 2.7.2.3). Catalysed by phosphoglycerate kinase: K5I23_06100.
4. 3-Phospho-D-glycerate <=> 2-Phospho-D-glycerate. 2-Phospho-D-glycerate <=> 3-Phospho-D-glycerate (R01518, EC 5.4.2.12). Catalysed by 2,3-bisphosphoglycerate-independent phosphoglycerate mutase: gpmI (K5I23_06110); 2,3-bisphosphoglycerate-independent phosphoglycerate mutase: K5I23_06725.
5. 2-Phospho-D-glycerate <=> Phosphoenolpyruvate. 2-Phospho-D-glycerate <=> Phosphoenolpyruvate + H2O (R00658, EC 4.2.1.11). Catalysed by enolase 1/2/3: eno (K5I23_04240).
6. Phosphoenolpyruvate => Pyruvate. ATP + Pyruvate <=> ADP + Phosphoenolpyruvate (R00200, EC 2.7.1.40). Catalysed by pyruvate kinase: K5I23_01015, pyk (K5I23_04080).

## Threonine biosynthesis, aspartate => homoserine => threonine (module M00018, complete in this genome)
1. L-Aspartate => 4-Phospho-L-aspartate. Reaction R00480 (K5I23_14805), as in step 1 of module M00527.
2. 4-Phospho-L-aspartate => L-Aspartate 4-semialdehyde. Reaction R02291 (asd), as in step 2 of module M00527.
3. L-Aspartate 4-semialdehyde => L-Homoserine. L-Homoserine + NAD+ <=> L-Aspartate 4-semialdehyde + NADH + H+ (R01773, EC 1.1.1.3). Catalysed by homoserine dehydrogenase: K5I23_14795. Alternatively: L-Homoserine + NADP+ <=> L-Aspartate 4-semialdehyde + NADPH + H+ (R01775, EC 1.1.1.3). Catalysed by homoserine dehydrogenase: K5I23_14795.
4. L-Homoserine => O-Phospho-L-homoserine. ATP + L-Homoserine <=> ADP + O-Phospho-L-homoserine (R01771, EC 2.7.1.39). Catalysed by homoserine kinase: thrB (K5I23_14800).
5. O-Phospho-L-homoserine => L-Threonine. O-Phospho-L-homoserine + H2O <=> L-Threonine + Orthophosphate (R01466, EC 4.2.3.1). Catalysed by threonine synthase: thrC (K5I23_06730).

## Formaldehyde assimilation, ribulose monophosphate pathway (module M00345, complete in this genome)
1. D-Ribulose 5-phosphate + Formaldehyde <=> D-arabino-Hex-3-ulose 6-phosphate (R05338, EC 4.1.2.43). Catalysed by 3-hexulose-6-phosphate synthase: K5I23_04770.
2. D-arabino-Hex-3-ulose 6-phosphate <=> D-Fructose 6-phosphate (R05339, EC 5.3.1.27). Catalysed by 6-phospho-3-hexuloisomerase: hxlB (K5I23_04775), K5I23_04785.
3. D-Fructose 6-phosphate <=> D-Fructose 1,6-bisphosphate. ATP + D-Fructose 6-phosphate <=> ADP + D-Fructose 1,6-bisphosphate (R00756, EC 2.7.1.11). Catalysed by 6-phosphofructokinase 1: pfkA (K5I23_16500); ATP-dependent phosphofructokinase / diphosphate-dependent phosphofructokinase: K5I23_01515.
4. D-Fructose 1,6-bisphosphate <=> D-Glyceraldehyde 3-phosphate. D-Fructose 1,6-bisphosphate <=> Glycerone phosphate + D-Glyceraldehyde 3-phosphate (R01068, EC 4.1.2.13). Catalysed by fructose-bisphosphate aldolase, class II: fba (K5I23_01195).

## Citrate cycle, first carbon oxidation, oxaloacetate => 2-oxoglutarate (module M00010, complete in this genome)
1. Oxaloacetate + Acetyl-CoA => Citrate. Citrate + CoA <=> Acetyl-CoA + H2O + Oxaloacetate (R00351, EC 2.3.3.1, 2.3.3.5). Catalysed by citrate synthase: K5I23_04895, K5I23_14670.
2. Citrate => Isocitrate. Citrate <=> cis-Aconitate + H2O (R01325, EC 4.2.1.3). Catalysed by aconitate hydratase: K5I23_08250. Then: Isocitrate <=> cis-Aconitate + H2O (R01900, EC 4.2.1.3). Catalysed by aconitate hydratase: K5I23_08250. Alternatively: Citrate <=> Isocitrate (R01324, EC 4.2.1.3). Catalysed by aconitate hydratase: K5I23_08250.
3. Isocitrate => 2-Oxoglutarate. Isocitrate + NAD+ <=> 2-Oxoglutarate + CO2 + NADH + H+ (R00709, EC 1.1.1.41). Catalysed by isocitrate dehydrogenase (NAD+): K5I23_03950.

## Proline biosynthesis, glutamate => proline (module M00015, complete in this genome)
1. L-Glutamate => L-Glutamyl 5-phosphate. ATP + L-Glutamate <=> ADP + L-Glutamyl 5-phosphate (R00239, EC 2.7.2.11). Catalysed by glutamate 5-kinase: proB (K5I23_04950).
2. L-Glutamyl 5-phosphate => L-Glutamate 5-semialdehyde. L-Glutamate 5-semialdehyde + Orthophosphate + NADP+ <=> L-Glutamyl 5-phosphate + NADPH + H+ (R03313, EC 1.2.1.41). Catalysed by glutamate-5-semialdehyde dehydrogenase: K5I23_04945.
3. L-Glutamate 5-semialdehyde => (S)-1-Pyrroline-5-carboxylate. L-Glutamate 5-semialdehyde <=> (S)-1-Pyrroline-5-carboxylate + H2O (R03314). Non-enzymatic.
4. (S)-1-Pyrroline-5-carboxylate => L-Proline. L-Proline + NADP+ <=> (S)-1-Pyrroline-5-carboxylate + NADPH + H+ (R01251, EC 1.5.1.2). Catalysed by pyrroline-5-carboxylate reductase: proC (K5I23_06195).

## Arginine biosynthesis, ornithine => arginine (module M00844, complete in this genome)
1. Carbamoyl phosphate + L-Ornithine => L-Citrulline. Carbamoyl phosphate + L-Ornithine <=> Orthophosphate + L-Citrulline (R01398, EC 2.1.3.3). Catalysed by ornithine carbamoyltransferase: argF (K5I23_07685).
2. L-Citrulline + L-Aspartate => N-(L-Arginino)succinate. ATP + L-Citrulline + L-Aspartate <=> AMP + Diphosphate + N-(L-Arginino)succinate (R01954, EC 6.3.4.5). Catalysed by argininosuccinate synthase: K5I23_07655.
3. N-(L-Arginino)succinate => L-Arginine + Fumarate. N-(L-Arginino)succinate <=> Fumarate + L-Arginine (R01086, EC 4.3.2.1). Catalysed by argininosuccinate lyase: argH (K5I23_07660).

## Cysteine biosynthesis, serine => cysteine (module M00021, complete in this genome)
1. L-Serine => O-Acetyl-L-serine. L-Serine + Acetyl-CoA <=> O-Acetyl-L-serine + CoA (R00586, EC 2.3.1.30). Catalysed by serine O-acetyltransferase: cysE (K5I23_03815), K5I23_08950.
2. O-Acetyl-L-serine + Hydrogen sulfide => L-Cysteine. O-Acetyl-L-serine + Hydrogen sulfide <=> L-Cysteine + Acetate (R00897, EC 2.5.1.47). Catalysed by cysteine synthase: cysK (K5I23_03895), cysK (K5I23_12570).

## Lysine biosynthesis, succinyl-DAP pathway, aspartate => lysine (module M00016, partly present)
1. L-Aspartate => 4-Phospho-L-aspartate. Reaction R00480 (K5I23_14805), as in step 1 of module M00527.
2. 4-Phospho-L-aspartate => L-Aspartate 4-semialdehyde. Reaction R02291 (asd), as in step 2 of module M00527.
3. L-Aspartate 4-semialdehyde => (2S,4S)-4-Hydroxy-2,3,4,5-tetrahydrodipicolinate. Reaction R10147 (dapA), as in step 3 of module M00527.
4. (2S,4S)-4-Hydroxy-2,3,4,5-tetrahydrodipicolinate => 2,3,4,5-Tetrahydrodipicolinate. Reaction R04198 (dapB), as in step 4 of module M00527. Alternatively: Reaction R04199 (dapB), as in step 4 of module M00527.
5. 2,3,4,5-Tetrahydrodipicolinate => N-Succinyl-2-L-amino-6-oxoheptanedioate. Reaction R04365. No gene is listed for this step.
6. N-Succinyl-2-L-amino-6-oxoheptanedioate => N-Succinyl-LL-2,6-diaminoheptanedioate. N-Succinyl-LL-2,6-diaminoheptanedioate + 2-Oxoglutarate <=> N-Succinyl-2-L-amino-6-oxoheptanedioate + L-Glutamate (R04475, EC 2.6.1.17). Catalysed by acetylornithine/N-succinyldiaminopimelate aminotransferase: K5I23_07680.
7. N-Succinyl-LL-2,6-diaminoheptanedioate => LL-2,6-Diaminoheptanedioate. N-Succinyl-LL-2,6-diaminoheptanedioate + H2O <=> Succinate + LL-2,6-Diaminoheptanedioate (R02734, EC 3.5.1.18). Catalysed by succinyl-diaminopimelate desuccinylase: K5I23_00640.
8. LL-2,6-Diaminoheptanedioate => meso-2,6-Diaminoheptanedioate. Reaction R02735 (dapF), as in step 6 of module M00527.
9. meso-2,6-Diaminoheptanedioate => L-Lysine. Reaction R00451 (lysA), as in step 7 of module M00527.

## Methionine biosynthesis, aspartate => homoserine => methionine (module M00017, partly present)
1. L-Aspartate => 4-Phospho-L-aspartate. Reaction R00480 (K5I23_14805), as in step 1 of module M00527.
2. 4-Phospho-L-aspartate => L-Aspartate 4-semialdehyde. Reaction R02291 (asd), as in step 2 of module M00527.
3. L-Aspartate 4-semialdehyde => L-Homoserine. Reaction R01773 (K5I23_14795), as in step 3 of module M00018. Alternatively: Reaction R01775 (K5I23_14795), as in step 3 of module M00018.
4. L-Homoserine => O-Succinyl-L-homoserine. Succinyl-CoA + L-Homoserine <=> CoA + O-Succinyl-L-homoserine (R01777, EC 2.3.1.46). Catalysed by homoserine O-succinyltransferase/O-acetyltransferase: metA (K5I23_11370).
5. O-Succinyl-L-homoserine => L-Cystathionine. Reaction R03260. No gene is listed for this step.
6. From the product of step 3: L-Homoserine => O-Phospho-L-homoserine. Reaction R01771 (thrB), as in step 4 of module M00018.
7. O-Phospho-L-homoserine => L-Cystathionine. Reaction R13363. No gene is listed for this step.
8. L-Cystathionine => L-Homocysteine. L-Cystathionine + H2O <=> L-Homocysteine + Ammonia + Pyruvate (R01286, EC 4.4.1.13). Catalysed by cysteine-S-conjugate beta-lyase: K5I23_05145, K5I23_15760.
9. L-Homocysteine => L-Methionine. 5-Methyltetrahydrofolate + L-Homocysteine <=> Tetrahydrofolate + L-Methionine (R00946, EC 2.1.1.13). Catalysed by 5-methyltetrahydrofolate--homocysteine methyltransferase: K5I23_09045; methionine synthase / methylenetetrahydrofolate reductase (NADH): K5I23_12100.

## Shikimate pathway, phosphoenolpyruvate + erythrose-4P => chorismate (module M00022, partly present)
1. Phosphoenolpyruvate + D-Erythrose 4-phosphate => 2-Dehydro-3-deoxy-D-arabino-heptonate 7-phosphate. Phosphoenolpyruvate + D-Erythrose 4-phosphate + H2O <=> 2-Dehydro-3-deoxy-D-arabino-heptonate 7-phosphate + Orthophosphate (R01826, EC 2.5.1.54). Catalysed by 3-deoxy-7-phosphoheptulonate synthase: aroF (K5I23_12660), aroF (K5I23_14425).
2. 2-Dehydro-3-deoxy-D-arabino-heptonate 7-phosphate => 3-Dehydroquinate. 2-Dehydro-3-deoxy-D-arabino-heptonate 7-phosphate <=> 3-Dehydroquinate + Orthophosphate (R03083, EC 4.2.3.4). Catalysed by 3-dehydroquinate synthase: aroB (K5I23_14895).
3. 3-Dehydroquinate => 3-Dehydroshikimate. 3-Dehydroquinate <=> 3-Dehydroshikimate + H2O (R03084, EC 4.2.1.10). Catalysed by 3-dehydroquinate dehydratase II: aroQ (K5I23_00360).
4. 3-Dehydroshikimate => Shikimate. Reaction R02413. No gene is listed for this step.
5. Shikimate => Shikimate 3-phosphate. ATP + Shikimate <=> ADP + Shikimate 3-phosphate (R02412, EC 2.7.1.71). Catalysed by shikimate kinase: K5I23_07750.
6. Shikimate 3-phosphate => 5-O-(1-Carboxyvinyl)-3-phosphoshikimate. Phosphoenolpyruvate + Shikimate 3-phosphate <=> Orthophosphate + 5-O-(1-Carboxyvinyl)-3-phosphoshikimate (R03460, EC 2.5.1.19). Catalysed by 3-phosphoshikimate 1-carboxyvinyltransferase: aroA (K5I23_14890).
7. 5-O-(1-Carboxyvinyl)-3-phosphoshikimate => Chorismate. 5-O-(1-Carboxyvinyl)-3-phosphoshikimate <=> Chorismate + Orthophosphate (R01714, EC 4.2.3.5). Catalysed by chorismate synthase: aroC (K5I23_14885).

## Pentose phosphate pathway, non-oxidative phase, fructose-6P => ribose-5P (module M00007, partly present)
1. D-Fructose 6-phosphate + D-Glyceraldehyde 3-phosphate <=> D-Erythrose 4-phosphate + D-Xylulose 5-phosphate (R01067, EC 2.2.1.1). Catalysed by transketolase: K5I23_01085, K5I23_01090, K5I23_04435, K5I23_04440, K5I23_05410, K5I23_05415, K5I23_12530, K5I23_12535.
2. D-Erythrose 4-phosphate + D-Fructose 6-phosphate <=> Sedoheptulose 7-phosphate + D-Glyceraldehyde 3-phosphate. Reaction R08575. No gene is listed for this step.
3. Sedoheptulose 7-phosphate + D-Glyceraldehyde 3-phosphate <=> D-Ribose 5-phosphate + D-Xylulose 5-phosphate (R01641, EC 2.2.1.1). Catalysed by transketolase: K5I23_01085, K5I23_01090, K5I23_04435, K5I23_04440, K5I23_05410, K5I23_05415, K5I23_12530, K5I23_12535.
4. D-Xylulose 5-phosphate <=> D-Ribulose 5-phosphate. D-Ribulose 5-phosphate <=> D-Xylulose 5-phosphate (R01529, EC 5.1.3.1). Catalysed by ribulose-phosphate 3-epimerase: rpe (K5I23_03325), K5I23_04780.
5. D-Ribulose 5-phosphate <=> D-Ribose 5-phosphate. D-Ribose 5-phosphate <=> D-Ribulose 5-phosphate (R01056, EC 5.3.1.6). Catalysed by ribose 5-phosphate isomerase B: K5I23_08725, rpiB (K5I23_08975).

## Cysteine biosynthesis, methionine => cysteine (module M00609, partly present)
1. L-Methionine => S-Adenosyl-L-methionine. Orthophosphate + Diphosphate + S-Adenosyl-L-methionine <=> ATP + L-Methionine + H2O (R00177, EC 2.5.1.6). Catalysed by S-adenosylmethionine synthetase: metK (K5I23_11610).
2. S-Adenosyl-L-methionine => S-Adenosyl-L-homocysteine. Reaction R10404. No gene is listed for this step.
3. S-Adenosyl-L-homocysteine => S-Ribosyl-L-homocysteine. S-Adenosyl-L-homocysteine + H2O <=> S-Ribosyl-L-homocysteine + Adenine (R00194, EC 3.2.2.9). Catalysed by adenosylhomocysteine nucleosidase: K5I23_16995.
4. S-Ribosyl-L-homocysteine => L-Homocysteine. S-Ribosyl-L-homocysteine <=> (S)-4,5-Dihydroxypentane-2,3-dione + L-Homocysteine (R01291, EC 4.4.1.21). Catalysed by S-ribosylhomocysteine lyase: K5I23_06510.
5. L-Homocysteine => L-Cystathionine. Reaction R10305. No gene is listed for this step.
6. L-Cystathionine => L-Cysteine. L-Cystathionine + H2O <=> L-Cysteine + Ammonia + 2-Oxobutanoate (R01001, EC 4.4.1.1). Catalysed by cystathionine gamma-lyase: K5I23_05330.

## Phenylalanine biosynthesis, chorismate => phenylpyruvate => phenylalanine (module M00024, partly present)
1. Chorismate <=> Prephenate (R01715, EC 5.4.99.5). Catalysed by chorismate mutase: K5I23_14790; chorismate mutase / prephenate dehydratase: pheA (K5I23_14430).
2. Prephenate => Phenylpyruvate. Prephenate <=> Phenylpyruvate + H2O + CO2 (R01373, EC 4.2.1.51). Catalysed by chorismate mutase / prephenate dehydratase: pheA.
3. Phenylpyruvate => L-Phenylalanine. L-Phenylalanine + 2-Oxoglutarate <=> Phenylpyruvate + L-Glutamate (R00694, EC 2.6.1.9). Catalysed by histidinol-phosphate aminotransferase: K5I23_15700.

## Tyrosine biosynthesis, chorismate => HPP => tyrosine (module M00025, partly present)
1. Chorismate => Prephenate. Reaction R01715 (K5I23_14790, pheA), as in step 1 of module M00024.
2. Prephenate => 3-(4-Hydroxyphenyl)pyruvate. Prephenate + NAD+ <=> 3-(4-Hydroxyphenyl)pyruvate + CO2 + NADH + H+ (R01728, EC 1.3.1.12). Catalysed by prephenate dehydrogenase: K5I23_14900.
3. 3-(4-Hydroxyphenyl)pyruvate => L-Tyrosine. L-Tyrosine + 2-Oxoglutarate <=> 3-(4-Hydroxyphenyl)pyruvate + L-Glutamate (R00734, EC 2.6.1.9). Catalysed by histidinol-phosphate aminotransferase: K5I23_15700.

## Isoleucine biosynthesis, pyruvate => 2-oxobutanoate (module M00535, partly present)
1. Pyruvate => (R)-2-Methylmalate. Reaction R07399. No gene is listed for this step.
2. (R)-2-Methylmalate => 2-Methylmaleate. (R)-2-Methylmalate <=> 2-Methylmaleate + H2O (R03896, EC 4.2.1.35). Catalysed by 3-isopropylmalate/(R)-2-methylmalate dehydratase large subunit: K5I23_11330, leuC (K5I23_15230); 3-isopropylmalate/(R)-2-methylmalate dehydratase small subunit: K5I23_11335, leuD (K5I23_15235).
3. 2-Methylmaleate => D-erythro-3-Methylmalate. 2-Methylmaleate + H2O <=> D-erythro-3-Methylmalate (R03898, EC 4.2.1.35). Catalysed by 3-isopropylmalate/(R)-2-methylmalate dehydratase large subunit: K5I23_11330, leuC; 3-isopropylmalate/(R)-2-methylmalate dehydratase small subunit: K5I23_11335, leuD.
4. D-erythro-3-Methylmalate => 2-Oxobutanoate. 2-Oxobutanoate + CO2 + NADH + H+ <=> D-erythro-3-Methylmalate + NAD+ (R00994, EC 1.1.1.85). Catalysed by 3-isopropylmalate dehydrogenase: leuB (K5I23_10430).

## Isoleucine biosynthesis, threonine => 2-oxobutanoate => isoleucine (module M00570, partly present)
1. L-Threonine => 2-Oxobutanoate. L-Threonine <=> 2-Oxobutanoate + Ammonia (R00996, EC 4.3.1.19). Catalysed by threonine dehydratase: ilvA (K5I23_14000).
2. 2-Oxobutanoate => (S)-2-Aceto-2-hydroxybutanoate. Pyruvate + 2-Oxobutanoate <=> (S)-2-Aceto-2-hydroxybutanoate + CO2 (R08648, EC 2.2.1.6). Catalysed by acetolactate synthase I/II/III large subunit: ilvB (K5I23_07700); acetolactate synthase I/III small subunit: ilvN (K5I23_07705).
3. (S)-2-Aceto-2-hydroxybutanoate => (R)-3-Hydroxy-3-methyl-2-oxopentanoate. Reaction R05069. No gene is listed for this step.
4. (R)-3-Hydroxy-3-methyl-2-oxopentanoate => (R)-2,3-Dihydroxy-3-methylpentanoate. Reaction R05068. No gene is listed for this step.
5. (R)-2,3-Dihydroxy-3-methylpentanoate => (S)-3-Methyl-2-oxopentanoic acid. Reaction R05070. No gene is listed for this step.
6. (S)-3-Methyl-2-oxopentanoic acid <=> L-Isoleucine. L-Isoleucine + 2-Oxoglutarate <=> (S)-3-Methyl-2-oxopentanoic acid + L-Glutamate (R02199, EC 2.6.1.42). Catalysed by branched-chain amino acid aminotransferase: K5I23_11920.

## Serine biosynthesis, glycerate-3P => serine (module M00020, partly present)
1. 3-Phospho-D-glycerate <=> 3-Phosphonooxypyruvate. 3-Phospho-D-glycerate + NAD+ <=> 3-Phosphonooxypyruvate + NADH + H+ (R01513, EC 1.1.1.95). Catalysed by D-3-phosphoglycerate dehydrogenase / 2-oxoglutarate reductase: K5I23_03170, K5I23_07625, K5I23_14825.
2. 3-Phosphonooxypyruvate <=> O-Phospho-L-serine. O-Phospho-L-serine + 2-Oxoglutarate <=> 3-Phosphonooxypyruvate + L-Glutamate (R04173, EC 2.6.1.52). Catalysed by phosphoserine aminotransferase: serC (K5I23_07620).
3. O-Phospho-L-serine => L-Serine. Reaction R00582. No gene is listed for this step.

## Further reactions
Pyruvate => (S)-2-Acetolactate. (S)-2-Acetolactate + CO2 <=> 2 Pyruvate (R00226, EC 2.2.1.6). Catalysed by acetolactate synthase I/II/III large subunit: ilvB; acetolactate synthase I/III small subunit: ilvN.
3-Methyl-2-oxobutanoic acid <=> L-Valine. L-Valine + 2-Oxoglutarate <=> 3-Methyl-2-oxobutanoic acid + L-Glutamate (R01214, EC 2.6.1.42). Catalysed by branched-chain amino acid aminotransferase: K5I23_11920.
N-Acetyl-L-citrulline => L-Citrulline. N-Acetyl-L-citrulline + H2O <=> Acetate + L-Citrulline (R09107, EC 3.5.1.16). Catalysed by acetylornithine deacetylase: K5I23_09905.
Indoleglycerol phosphate => L-Tryptophan. L-Serine + Indoleglycerol phosphate <=> L-Tryptophan + D-Glyceraldehyde 3-phosphate + H2O (R02722, EC 4.2.1.20). Catalysed by tryptophan synthase beta chain: K5I23_15960.
L-Arogenate => L-Phenylalanine. L-Arogenate <=> L-Phenylalanine + H2O + CO2 (R00691, EC 4.2.1.51). Catalysed by chorismate mutase / prephenate dehydratase: pheA.
D-Ribose 5-phosphate => 5-Phospho-alpha-D-ribose 1-diphosphate. ATP + D-Ribose 5-phosphate <=> AMP + 5-Phospho-alpha-D-ribose 1-diphosphate (R01049, EC 2.7.6.1). Catalysed by ribose-phosphate pyrophosphokinase: K5I23_09015, K5I23_16700.
3-Methyl-2-oxobutanoic acid => alpha-Isopropylmalate. alpha-Isopropylmalate + CoA <=> Acetyl-CoA + 3-Methyl-2-oxobutanoic acid + H2O (R01213, EC 2.3.3.13). Catalysed by 2-isopropylmalate synthase: cimA (K5I23_14995), K5I23_15225.
alpha-Isopropylmalate => (2R,3S)-3-Isopropylmalate. (2R,3S)-3-Isopropylmalate <=> alpha-Isopropylmalate (R10170, EC 4.2.1.33). Catalysed by 3-isopropylmalate/(R)-2-methylmalate dehydratase large subunit: K5I23_11330, leuC; 3-isopropylmalate/(R)-2-methylmalate dehydratase small subunit: K5I23_11335, leuD.
(2R,3S)-3-Isopropylmalate => 4-Methyl-2-oxopentanoate. (2R,3S)-3-Isopropylmalate + NAD+ <=> 4-Methyl-2-oxopentanoate + CO2 + NADH + H+ (R10052, EC 1.1.1.85). Catalysed by 3-isopropylmalate dehydrogenase: leuB.
L-Aspartate => L-Asparagine. ATP + L-Aspartate + Ammonia <=> AMP + Diphosphate + L-Asparagine (R00483, EC 6.3.1.1). Catalysed by aspartate--ammonia ligase: asnA (K5I23_03045), asnA (K5I23_08035).
L-Glutamate => L-Glutamine. ATP + L-Glutamate + Ammonia <=> ADP + Orthophosphate + L-Glutamine (R00253, EC 6.3.1.2). Catalysed by glutamine synthetase: K5I23_03040, K5I23_03065, K5I23_08040.
L-Glutamine => L-Glutamate. 2 L-Glutamate + NADP+ <=> L-Glutamine + 2-Oxoglutarate + NADPH + H+ (R00114, EC 1.4.1.13). Catalysed by glutamate synthase (NADPH) small chain: gltA (K5I23_01710).
L-Threonine <=> Glycine. L-Threonine <=> Glycine + Acetaldehyde (R00751, EC 4.1.2.48). Catalysed by threonine aldolase: K5I23_04505.
Glycine <=> L-Serine. 5,10-Methylenetetrahydrofolate + Glycine + H2O <=> Tetrahydrofolate + L-Serine (R00945, EC 2.1.2.1). Catalysed by glycine hydroxymethyltransferase: K5I23_11510.
L-Serine => Pyruvate. L-Serine <=> Pyruvate + Ammonia (R00220, EC 4.3.1.17, 4.3.1.19). Catalysed by L-serine dehydratase: sdaAB (K5I23_03365), sdaAA (K5I23_03370), K5I23_11360; threonine dehydratase: ilvA.
(S)-1-Pyrroline-5-carboxylate => L-Proline. L-Proline + NAD+ <=> (S)-1-Pyrroline-5-carboxylate + NADH + H+ (R01248, EC 1.5.1.2). Catalysed by pyrroline-5-carboxylate reductase: proC.
O-Phospho-L-serine => L-Cysteine. O-Phospho-L-serine + Hydrogen sulfide <=> L-Cysteine + Orthophosphate (R07274, EC 2.5.1.47). Catalysed by cysteine synthase: cysK.
L-Histidinol => L-Histidine. L-Histidinol + 2 NAD+ + H2O <=> L-Histidine + 2 NADH + 2 H+ (R01158, EC 1.1.1.23). Catalysed by histidinol dehydrogenase: hisD.
L-Leucine <=> 4-Methyl-2-oxopentanoate. L-Leucine + 2-Oxoglutarate <=> 4-Methyl-2-oxopentanoate + L-Glutamate (R01090, EC 2.6.1.42). Catalysed by branched-chain amino acid aminotransferase: K5I23_11920.

## Modules complete in this genome
Lysine biosynthesis, DAP aminotransferase pathway, aspartate => lysine (M00527)
Cysteine biosynthesis, serine => cysteine (M00021)
Histidine biosynthesis, PRPP => histidine (M00026)
Ornithine biosynthesis, glutamate => ornithine (M00028)
Formaldehyde assimilation, ribulose monophosphate pathway (M00345)
Citrate cycle, first carbon oxidation, oxaloacetate => 2-oxoglutarate (M00010)
Glycolysis, core module involving three-carbon compounds (M00002)
PRPP biosynthesis, ribose-5P => PRPP (M00005)
Proline biosynthesis, glutamate => proline (M00015)
Threonine biosynthesis, aspartate => homoserine => threonine (M00018)
Leucine biosynthesis, 2-oxoisovalerate => 2-oxoisocaproate (M00432)
Arginine biosynthesis, ornithine => arginine (M00844)
